Beta oxidation of phytanic acid (peroxisomal) in Homo sapiens
Subsystem of blankName (saracardoso/Metabolic_Models), a genome-scale metabolic model of Homo sapiens. It holds 21 reactions and 24 genes.

1. MAR03480, EC 6.2.1.24
   AMP + phytanoyl-CoA + PPi ⇌ ATP + CoA + phytanic acid  (cytosol)
   Genes: SLC27A2
   Evidence: PMID 11356164, 11356164

2. MAR03482, EC 6.2.1.24
   AMP + phytanoyl-CoA + PPi → ATP + CoA + phytanic acid  (peroxisome)
   Genes: SLC27A2
   Evidence: PMID 11356164, 11356164, 10198260 Closed in the default model.

3. MAR03484, EC 1.14.11.18
   AKG + O2 + phytanoyl-CoA → 2-hydroxyphytanoyl-CoA + CO2 + succinate  (peroxisome)
   Genes: PHYH
   Evidence: PMID 8954107, 8954107, 16186124, 11555634

4. MAR03486, EC 4.1.-.-
   2-hydroxyphytanoyl-CoA → 2(S)-pristanal + formyl-CoA  (peroxisome)
   Genes: HACL1 or KRTAP11-1
   Evidence: PMID 10468558, 10468558, 9166898 Closed in the default model.

5. MAR03488, EC 1.14.11.18
   2(S)-pristanal + H2O + NAD+ → (2R,6S,10S)-pristanate + 2 H+ + NADH  (peroxisome)
   Genes: PHYH
   Evidence: PMID 9662422, 9662422, 11356164, 11356164 Closed in the default model.

6. MAR03489, EC 6.2.1.3
   (2R,6S,10S)-pristanate + ATP + CoA → (2S)-pristanoyl-CoA + AMP + PPi  (peroxisome)
   Genes: ACSL4 or ACSBG1 or ACOT2 or ACSL3 or ACSBG2 or SLC27A2 or ACSL1 or ACSL6 or ACOT4 or ACSL5 or MEIKIN
   Evidence: PMID 11356164, 11356164 Closed in the default model.

7. MAR03498, EC 1.3.3.6
   (2S)-pristanoyl-CoA + O2 → H2O2 + trans-2,3-dehydropristanoyl-CoA  (peroxisome)
   Genes: ACOX3 or ACOX1
   Evidence: PMID 11356164, 9271077, 11356164, 8387517, 8943006, 15599942

8. MAR03501, EC 4.2.1.17
   H2O + trans-2,3-dehydropristanoyl-CoA → 3-hydroxypristanoyl-CoA  (peroxisome)
   Genes: HADHA and EHHADH and ECI1 and ECI2
   Evidence: PMID 11060359, 16385454, 8902629, 9089413

9. MAR03503, EC 1.1.1.35, 1.1.1.211
   3-hydroxypristanoyl-CoA + NAD+ → 3-ketopristanoyl-CoA + H+ + NADH  (peroxisome)
   Genes: ACAA1 and EHHADH and HSD17B4
   Evidence: PMID 11060359, 16385454, 8902629, 9089413

10. MAR03505, EC 2.3.1.154
   3-ketopristanoyl-CoA + CoA → 4,8,12-trimethyltridecanoyl-CoA + propanoyl-CoA  (peroxisome)
   Genes: ACAA1 and MYO5B
   Evidence: PMID 10706581, 16685654

11. MAR03506, EC 1.3.3.6
   4,8,12-trimethyltridecanoyl-CoA + O2 → (4R,8R,12R)-trimethyl-(2E)-tridecenoyl-CoA + H2O2  (peroxisome)
   Genes: ACOX3 or ACOX1
   Evidence: PMID 11356164, 9271077, 11356164, 9271077, 9469587

12. MAR03508, EC 4.2.1.17
   (4R,8R,12R)-trimethyl-(2E)-tridecenoyl-CoA + H2O → 3(R)-hydroxy-(4R,8R,12R)-trimethyl-tridecanoyl-CoA  (peroxisome)
   Genes: HADHA and EHHADH and ECI1 and ECI2
   Evidence: PMID 11060359, 11060359

13. MAR03509, EC 1.1.1.35, 1.1.1.211
   3(R)-hydroxy-(4R,8R,12R)-trimethyl-tridecanoyl-CoA + NAD+ → 3-oxo-(4R,8R,12R)-trimethyl-tridecanoyl-CoA + H+ + NADH  (peroxisome)
   Genes: ACAA1 and EHHADH and HSD17B4
   Evidence: PMID 11060359, 11060359

14. MAR03510, EC 2.3.1.16
   3-oxo-(4R,8R,12R)-trimethyl-tridecanoyl-CoA + CoA → (2R,6R,10R)-trimethyl-hendecanoyl-CoA + acetyl-CoA  (peroxisome)
   Genes: ACAA1 and MYO5B
   Evidence: PMID 11060359, 11060359

15. MAR03511, EC 5.1.99.4
   (2R,6R,10R)-trimethyl-hendecanoyl-CoA → (2S,6R,10R)-trimethyl-hendecanoyl-CoA  (peroxisome)
   Genes: AMACR
   Evidence: PMID 11060359, 11060359

16. MAR03512, EC 1.3.3.6
   (2S,6R,10R)-trimethyl-hendecanoyl-CoA + O2 → (2S,6R,10R)-trimethyl-(2E)-hendecenoyl-CoA + H2O2  (peroxisome)
   Genes: ACOX3 or ACOX1
   Evidence: PMID 11356164, 9271077, 11356164, 9271077

17. MAR03513, EC 4.2.1.17
   (2S,6R,10R)-trimethyl-(2E)-hendecenoyl-CoA + H2O → 3(R)-hydroxy-(2S,6R,10)-trimethyl-hendecanoyl-CoA  (peroxisome)
   Genes: HADHA and EHHADH and ECI1 and ECI2
   Evidence: PMID 11060359, 11060359

18. MAR03514, EC 1.1.1.35, 1.1.1.211
   3(R)-hydroxy-(2S,6R,10)-trimethyl-hendecanoyl-CoA + NAD+ → 3-oxo-(2S,6R,10R)-trimethyl-hendecanoyl-CoA + H+ + NADH  (peroxisome)
   Genes: ACAA1 and EHHADH and HSD17B4
   Evidence: PMID 11060359, 11060359

19. MAR03515, EC 2.3.1.154
   3-oxo-(2S,6R,10R)-trimethyl-hendecanoyl-CoA + CoA → 4(R),8-dimethyl-nonanoyl-CoA + propanoyl-CoA  (peroxisome)
   Genes: ACAA1 and MYO5B
   Evidence: PMID 11060359, 11060359

20. MAR03491, EC 5.1.99.4
   (2R)-pristanoyl-CoA → (2S)-pristanoyl-CoA  (peroxisome)
   Genes: AMACR
   Evidence: PMID 11060344, 11060359, 7649182 Closed in the default model.

21. MAR03493, EC 6.2.1.-
   (2R)-pristanoyl-CoA + AMP + PPi → ATP + CoA + pristanic acid  (peroxisome)
   Genes: SLC27A2
   Evidence: PMID 11356164, 11356164, 10198260 Closed in the default model.

Genes: SLC27A2, PHYH, HACL1, KRTAP11-1, ACSL4, ACSBG1, ACOT2, ACSL3, ACSBG2, ACSL1, ACSL6, ACOT4, ACSL5, MEIKIN, AMACR, ACOX3, ACOX1, HADHA, EHHADH, ECI1, ECI2, ACAA1, HSD17B4, MYO5B